# De Novo Triacylglycerol Biosynthesis TG(a-21:0/17:0/a-13:0) (SMP0110474, PW111517)

Organism: Bos taurus
Category: Metabolic
Propagated by homology from PW038956

## Reactions and transport
1. NADH + Dihydroxyacetone phosphate + Hydrogen Ion => NAD + Glycerol 3-phosphate; catalysed by Glycerol-3-phosphate dehydrogenase [NAD(+)], cytoplasmic (GPD1)
2. Anteisoheneicosanoyl-CoA + Glycerol 3-phosphate => Coenzyme A + LPA(a-21:0/0:0); catalysed by Dihydroxyacetone phosphate acyltransferase (GNPAT)
3. Transport: LPA(a-21:0/0:0) [Mitochondrial Outer Membrane] => LPA(a-21:0/0:0) [Endoplasmic Reticulum Membrane]
4. Heptadecanoyl-CoA + LPA(a-21:0/0:0) => Coenzyme A + PA(a-21:0/17:0); catalysed by 1-acyl-sn-glycerol-3-phosphate acyltransferase alpha (AGPAT1)
5. Water + PA(a-21:0/17:0) => DG(a-21:0/17:0/0:0) + Phosphate; catalysed by Lipin 1 (LPIN1)
6. Anteisotridecanoyl-CoA + DG(a-21:0/17:0/0:0) => Coenzyme A + TG(a-21:0/17:0/a-13:0); catalysed by Diacylglycerol O-acyltransferase 1 (DGAT1)

## Linked pathways
Glycolysis via Dihydroxyacetone phosphate

## Proteins
Glycerol-3-phosphate dehydrogenase [NAD(+)], cytoplasmic (GPD1, Q5EA88); Dihydroxyacetone phosphate acyltransferase (GNPAT, A4IF87); Lipin 1 (LPIN1, E1BPE8); Diacylglycerol O-acyltransferase 1 (DGAT1, Q8MK44); 1-acyl-sn-glycerol-3-phosphate acyltransferase alpha (AGPAT1, Q95JH2)

## Metabolites
Anteisoheneicosanoyl-CoA; Anteisotridecanoyl-CoA; Coenzyme A; DG(a-21:0/17:0/0:0); Dihydroxyacetone phosphate; Glycerol 3-phosphate; Heptadecanoyl-CoA; Hydrogen Ion; LPA(a-21:0/0:0); NAD; NADH; PA(a-21:0/17:0); Phosphate; TG(a-21:0/17:0/a-13:0); Water

## Summary
A triglyceride (TG, triacylglycerol, TAG, or triacylglyceride) is an ester derived from glycerol and three fatty acids. Triglycerides are the main constituents of body fat in humans and other animals, as well as vegetable fat. They are also present in the blood to enable the bidirectional transference of adipose fat and blood glucose from the liver, and are a major component of human skin oils (Wikipedia). De novo biosynthesis of triglycerides is also known as the phosphatidic acid pathway, and it is mainly associated with the liver and adipose tissue. All membrane-localized enzymes are coloured dark green in the image. First, dihydroxyacetone phosphate (or glycerone phosphate) from glycolysis is used by the cytosolic enzyme glycerol-3-phosphate dehydrogenase [NAD(+)] to synthesize sn-glycerol 3-phosphate. Second, the mitochondrial outer membrane enzyme glycerol-3-phosphate acyltransferase esterifies an acyl-group to the sn-1 position of sn-glycerol 3-phosphate to form 1-acyl-sn-glycerol 3-phosphate (lysophosphatidic acid or LPA). The next three steps are localized to the endoplasmic reticulum membrane. The enzyme 1-acyl-sn-glycerol-3-phosphate acyltransferase converts LPA into phosphatidic acid (1,2-diacyl-sn-glycerol 3-phosphate) by esterifying an acyl-group to the sn-2 position of the glycerol backbone. Next, magnesium-dependent phosphatidate phosphatase catalyzes the conversion of phosphatidic acid into diacylglycerol. Last, the enzyme diacylglycerol O-acyltransferase synthesizes triacylglycerol from diacylglycerol and a fatty acyl-CoA.

## References
PMID 8944226